Exopolysaccharide biosynthesis - Acinetobacter baumannii AYE
KEGG pathway aby00543
Organism: Acinetobacter baumannii AYE (Prokaryotes > Bacteria > other Gammaproteobacteria > Acinetobacter)
The steps and any description are KEGG's general ones. This genome's genes are matched to them by orthology.
Class: Metabolism > Glycan biosynthesis and metabolism

Extracellular polysaccharides or exopolysaccharides (EPS) are diverse macromolecules synthesized by microorganisms and secreted into the surrounding environment. Major parts of biofilms for bacterial communities are formed by exopolysaccharides, such as colonic acid, alginate, Psl polysaccharide, poly-N-acetyl-glucosamine and vibrio polysaccharide. Other examples of EPSs include amylovoran and stewartan in plant-pathogenic bacteria, as well as industrially used xanthan.

## Genes
ABAYE1396: Biofilm synthesis N-glycosyltransferase (PgaC-like) [K11936; EC 2.4.1.-]
ABAYE2854: putative transport protein (VGP family) (Haemin storage system) (HmsR) [K11936; EC 2.4.1.-]
hypothetical protein (ABAYE1397): putative biofilm synthesis protein [K11937]
cysE (ABAYE2191): serine acetyltransferase [K00640; EC 2.3.1.30]
srpH (ABAYE2248): serine acetyltransferase [K00640; EC 2.3.1.30]
